Generated by homology with MetaCyc database (JunGeng/Microbiota-D3): methylerythritol phosphate pathway II
Organism: Acidaminococcus intestini
5 reactions and 5 genes.

1. isopentenyl-diphosphate Delta-isomerase;isopentenyl-diphosphate delta-isomerase;isopentenyl diphosphate isomerase;isopentenyl pyrophosphate isomerase;IPP isomerase (IPPISOM-RXN), EC 5.3.3.2
   isopentenyl diphosphate <=> dimethylallyl diphosphate  (system)
   Genes: WP_014128474.1
   Rhea 23287; KEGG R01123

2. 1-deoxy-D-xylulose-5-phosphate synthase;1-deoxy-D-xylulose 5-phosphate synthase;1-deoxyxylulose-5-phosphate synthase (DXS-RXN), EC 2.2.1.7
   D-glyceraldehyde 3-phosphate + H+ + pyruvate => CO2 + 1-deoxy-D-xylulose 5-phosphate  (system)
   Genes: dxs [WP_009015275.1]
   Rhea 12606; KEGG R05636

3. 1-deoxy-D-xylulose 5-phosphate reductoisomerase;1-deoxy-D-ribulose 5-phosphate reductoisomerase (DXPREDISOM-RXN), EC 1.1.1.267
   2-C-methyl-D-erythritol 4-phosphate + NADP+ <=> 1-deoxy-D-xylulose 5-phosphate + NADPH + H+  (system)
   Genes: NQ562_RS04090 [WP_009015747.1]
   Rhea 13720; KEGG R05688

4. 4-(cytidine 5'-diphospho)-2-C-methyl-D-erythritol kinase;4-diphosphocytidyl-2-C-methyl-D-erythritol kinase (2.7.1.148-RXN), EC 2.7.1.148
   4-(cytidine 5'-diphospho)-2-C-methyl-D-erythritol + ATP => 2-phospho-4-(cytidine 5'-diphospho)-2-C-methyl-D-erythritol + ADP + H+  (system)
   Genes: WP_014128196.1
   Rhea 18438; KEGG R05634

5. 2-C-methyl-D-erythritol 2,4-cyclodiphosphate synthase;2C-methyl-D-erythritol 2,4-cyclodiphosphate synthase (RXN0-302), EC 4.6.1.12
   2-phospho-4-(cytidine 5'-diphospho)-2-C-methyl-D-erythritol => 2-C-methyl-D-erythritol-2,4-cyclodiphosphate + CMP  (system)
   Genes: ispD [WP_009016177.1]
   Rhea 23865; KEGG R05637